Pathway: Biosynthesis of nucleotide sugars - Phenylobacterium zucineum
KEGG pathway pzu01250
Organism: Phenylobacterium zucineum (Prokaryotes > Bacteria > Alphaproteobacteria > Phenylobacterium)
The steps and any description are KEGG's general ones. This genome's genes are matched to them by orthology.
Class: Pathway map

UDP-MurNAc biosynthesis, Fru-6P => UDP-MurNAc (module M00995, complete in this genome)
Step 1: D-Fructose 6-phosphate => D-Glucosamine 6-phosphate. L-Glutamine + D-Fructose 6-phosphate <=> L-Glutamate + D-Glucosamine 6-phosphate (R00768, EC 2.6.1.16). Catalysed by glutamine---fructose-6-phosphate transaminase (isomerizing): glmS (PHZ_c2963).
Step 2: D-Glucosamine 6-phosphate => alpha-D-Glucosamine 1-phosphate. alpha-D-Glucosamine 1-phosphate <=> D-Glucosamine 6-phosphate (R02060, EC 5.4.2.10). Catalysed by phosphoglucosamine mutase: PHZ_c2962.
Step 3: alpha-D-Glucosamine 1-phosphate => N-Acetyl-alpha-D-glucosamine 1-phosphate. Acetyl-CoA + alpha-D-Glucosamine 1-phosphate <=> CoA + N-Acetyl-alpha-D-glucosamine 1-phosphate (R05332, EC 2.3.1.157). Catalysed by bifunctional UDP-N-acetylglucosamine pyrophosphorylase / glucosamine-1-phosphate N-acetyltransferase: glmU (PHZ_c1990).
Step 4: N-Acetyl-alpha-D-glucosamine 1-phosphate => UDP-N-acetyl-alpha-D-glucosamine. UTP + N-Acetyl-alpha-D-glucosamine 1-phosphate <=> Diphosphate + UDP-N-acetyl-alpha-D-glucosamine (R00416, EC 2.7.7.23). Catalysed by bifunctional UDP-N-acetylglucosamine pyrophosphorylase / glucosamine-1-phosphate N-acetyltransferase: glmU.
Step 5: UDP-N-acetyl-alpha-D-glucosamine => UDP-N-acetyl-3-(1-carboxyvinyl)-D-glucosamine. Phosphoenolpyruvate + UDP-N-acetyl-alpha-D-glucosamine <=> UDP-N-acetyl-3-(1-carboxyvinyl)-D-glucosamine + Orthophosphate (R00660, EC 2.5.1.7). Catalysed by UDP-N-acetylglucosamine 1-carboxyvinyltransferase: PHZ_c2201.
Step 6: UDP-N-acetyl-3-(1-carboxyvinyl)-D-glucosamine => UDP-N-acetylmuramate. UDP-N-acetylmuramate + NAD+ <=> UDP-N-acetyl-3-(1-carboxyvinyl)-D-glucosamine + NADH + H+ (R03191, EC 1.3.1.98). Catalysed by UDP-N-acetylmuramate dehydrogenase: murB (PHZ_c2321). Alternatively: UDP-N-acetylmuramate + NADP+ <=> UDP-N-acetyl-3-(1-carboxyvinyl)-D-glucosamine + NADPH + H+ (R03192, EC 1.3.1.98). Catalysed by UDP-N-acetylmuramate dehydrogenase: murB.

dTDP-L-Rha biosynthesis, Glc-1P => dTDP-L-Rha (module M00793, complete in this genome)
Step 1: D-Glucose 1-phosphate => dTDP-glucose. dTTP + D-Glucose 1-phosphate <=> Diphosphate + dTDP-glucose (R02328, EC 2.7.7.24). Catalysed by glucose-1-phosphate thymidylyltransferase: PHZ_c3305.
Step 2: dTDP-glucose => dTDP-4-oxo-6-deoxy-D-glucose. dTDP-glucose <=> dTDP-4-oxo-6-deoxy-D-glucose + H2O (R06513, EC 4.2.1.46). Catalysed by dTDP-glucose 4,6-dehydratase: PHZ_c3303.
Step 3: dTDP-4-oxo-6-deoxy-D-glucose <=> dTDP-4-dehydro-beta-L-rhamnose (R06514, EC 5.1.3.13). Catalysed by dTDP-4-dehydrorhamnose 3,5-epimerase: rfbD (PHZ_c0497), rfbC (PHZ_c3341).
Step 4: dTDP-4-dehydro-beta-L-rhamnose => dTDP-L-rhamnose. dTDP-L-rhamnose + NADP+ <=> dTDP-4-dehydro-beta-L-rhamnose + NADPH + H+ (R02777, EC 1.1.1.133). Catalysed by dTDP-4-dehydrorhamnose reductase: PHZ_c2070, PHZ_c3304.

UDP-Glc biosynthesis, Glc => UDP-Glc (module M00549, complete in this genome)
Step 1: alpha-D-Glucose => alpha-D-Glucose 6-phosphate. ATP + alpha-D-Glucose <=> ADP + alpha-D-Glucose 6-phosphate (R01786, EC 2.7.1.2). Catalysed by glucokinase: glk (PHZ_c3251), PHZ_p0117.
Step 2: alpha-D-Glucose 6-phosphate => D-Glucose 1-phosphate. D-Glucose 1-phosphate <=> alpha-D-Glucose 6-phosphate (R00959, EC 5.4.2.2). Catalysed by phosphoglucomutase: PHZ_p0171; phosphomannomutase / phosphoglucomutase: PHZ_c2960.
Step 3: D-Glucose 1-phosphate => UDP-glucose. UTP + D-Glucose 1-phosphate <=> Diphosphate + UDP-glucose (R00289, EC 2.7.7.9). Catalysed by UTP--glucose-1-phosphate uridylyltransferase: galU (PHZ_c2965).

UDP-GlcA/GalA biosynthesis, UDP-Glc => UDP-GlcA => UDP-GalA (module M00999, complete in this genome)
Step 1: UDP-glucose => UDP-glucuronate. UDP-glucose + H2O + 2 NAD+ <=> UDP-glucuronate + 2 NADH + 2 H+ (R00286, EC 1.1.1.22). Catalysed by UDPglucose 6-dehydrogenase: ugd (PHZ_c2961).
Step 2: UDP-glucuronate <=> UDP-D-galacturonate (R01385, EC 5.1.3.6). Catalysed by UDP-glucuronate 4-epimerase: PHZ_c2237.

UDP-Galf biosynthesis, UDP-Glc => UDP-Galf (module M01004, complete in this genome)
Step 1: UDP-glucose <=> UDP-alpha-D-galactose (R00291, EC 5.1.3.2). Catalysed by UDP-glucose 4-epimerase: galE (PHZ_c2069).
Step 2: UDP-alpha-D-galactose <=> UDP-alpha-D-galactofuranose (R00505, EC 5.4.99.9). Catalysed by UDP-galactopyranose mutase: PHZ_c2068.

ADP-LDmanHep biosynthesis, sedoheptulose-7P => ADP-LDmanHep (module M00064, partly present)
Step 1: Sedoheptulose 7-phosphate => D-glycero-beta-D-manno-Heptose 7-phosphate. Reaction R05645. No gene is listed for this step.
Step 2: D-glycero-beta-D-manno-Heptose 7-phosphate => D-glycero-beta-D-manno-Heptose 1,7-bisphosphate. ATP + D-glycero-beta-D-manno-Heptose 7-phosphate <=> ADP + D-glycero-beta-D-manno-Heptose 1,7-bisphosphate (R05646, EC 2.7.1.167). Catalysed by D-beta-D-heptose 7-phosphate kinase / D-beta-D-heptose 1-phosphate adenosyltransferase: rfaE (PHZ_c1625).
Step 3: D-glycero-beta-D-manno-Heptose 1,7-bisphosphate => D-glycero-beta-D-manno-Heptose 1-phosphate. D-glycero-beta-D-manno-Heptose 1,7-bisphosphate + H2O <=> D-glycero-beta-D-manno-Heptose 1-phosphate + Orthophosphate (R05647, EC 3.1.3.82). Catalysed by D-glycero-D-manno-heptose 1,7-bisphosphate phosphatase: PHZ_c3346.
Step 4: D-glycero-beta-D-manno-Heptose 1-phosphate => ADP-D-glycero-beta-D-manno-heptose. ATP + D-glycero-beta-D-manno-Heptose 1-phosphate <=> Diphosphate + ADP-D-glycero-beta-D-manno-heptose (R05644, EC 2.7.7.70). Catalysed by D-beta-D-heptose 7-phosphate kinase / D-beta-D-heptose 1-phosphate adenosyltransferase: rfaE.
Step 5: ADP-D-glycero-beta-D-manno-heptose <=> ADP-L-glycero-beta-D-manno-heptose (R05176, EC 5.1.3.20). Catalysed by ADP-L-glycero-D-manno-heptose 6-epimerase: rfaD (PHZ_c1624).

CMP-KDO biosynthesis, ribulose-5P => CMP-KDO (module M00063, partly present)
Step 1: D-Ribulose 5-phosphate => D-Arabinose 5-phosphate. D-Arabinose 5-phosphate <=> D-Ribulose 5-phosphate (R01530, EC 5.3.1.13). Catalysed by arabinose-5-phosphate isomerase: PHZ_c2959.
Step 2: D-Arabinose 5-phosphate => 3-Deoxy-D-manno-octulosonate 8-phosphate. 3-Deoxy-D-manno-octulosonate 8-phosphate + Orthophosphate <=> Phosphoenolpyruvate + D-Arabinose 5-phosphate + H2O (R03254, EC 2.5.1.55). Catalysed by 2-dehydro-3-deoxyphosphooctonate aldolase (KDO 8-P synthase): kdsA (PHZ_c1626).
Step 3: 3-Deoxy-D-manno-octulosonate 8-phosphate => 3-Deoxy-D-manno-octulosonate. Reaction R03350. No gene is listed for this step.
Step 4: 3-Deoxy-D-manno-octulosonate => CMP-3-deoxy-D-manno-octulosonate. CTP + 3-Deoxy-D-manno-octulosonate <=> Diphosphate + CMP-3-deoxy-D-manno-octulosonate (R03351, EC 2.7.7.38). Catalysed by 3-deoxy-manno-octulosonate cytidylyltransferase (CMP-KDO synthetase): kdsB (PHZ_c0361).

CDP-Tyv biosynthesis, Glc-1P => CDP-Par => CDP-Tyv (module M01029, partly present)
Step 1: D-Glucose 1-phosphate => CDP-glucose. CTP + D-Glucose 1-phosphate <=> Diphosphate + CDP-glucose (R00956, EC 2.7.7.33). Catalysed by glucose-1-phosphate cytidylyltransferase: PHZ_c0494.
Step 2: CDP-glucose => CDP-4-dehydro-6-deoxy-D-glucose. CDP-glucose <=> CDP-4-dehydro-6-deoxy-D-glucose + H2O (R02426, EC 4.2.1.45). Catalysed by CDP-glucose 4,6-dehydratase: PHZ_c0495.
Step 3: CDP-4-dehydro-6-deoxy-D-glucose => CDP-4-dehydro-3,6-dideoxy-D-glucose. Reaction R03391 or R03392. No gene is listed for this step.
Step 4: CDP-4-dehydro-3,6-dideoxy-D-glucose => CDP-3,6-dideoxy-D-glucose. Reaction R04265. No gene is listed for this step.
Step 5: CDP-3,6-dideoxy-D-glucose <=> CDP-3,6-dideoxy-D-mannose (R04266, EC 5.1.3.10). Catalysed by CDP-paratose 2-epimerase: PHZ_c2088.

UDP-MurNAc biosynthesis, anhMurNAc => UDP-MurNAc (module M00996, partly present)
Step 1: 1,6-Anhydro-N-acetyl-beta-muramate => N-Acetylmuramic acid 6-phosphate. ATP + 1,6-Anhydro-N-acetyl-beta-muramate + H2O <=> ADP + N-Acetylmuramic acid 6-phosphate (R12755, EC 2.7.1.170). Catalysed by anhydro-N-acetylmuramic acid kinase: PHZ_c1834.
Step 2: N-Acetylmuramic acid 6-phosphate => N-Acetylmuramate. Reaction R11785. No gene is listed for this step.
Step 3: N-Acetylmuramate => N-Acetylmuramic acid alpha-1-phosphate. N-Acetylmuramate + ATP <=> N-Acetylmuramic acid alpha-1-phosphate + ADP (R11024, EC 2.7.1.221). Catalysed by N-acetylmuramate 1-kinase: PHZ_c0203.
Step 4: N-Acetylmuramic acid alpha-1-phosphate => UDP-N-acetylmuramate. N-Acetylmuramic acid alpha-1-phosphate + UTP <=> UDP-N-acetylmuramate + Diphosphate (R11025, EC 2.7.7.99). Catalysed by N-acetyl-alpha-D-muramate 1-phosphate uridylyltransferase: PHZ_c0202.

Further reactions
- UDP-N-acetyl-alpha-D-glucosamine => UDP-2-acetamido-2,6-dideoxy-beta-L-arabino-hexos-4-ulose. UDP-N-acetyl-alpha-D-glucosamine <=> UDP-2-acetamido-2,6-dideoxy-beta-L-arabino-hexos-4-ulose + H2O (R09697, EC 4.2.1.115). Catalysed by UDP-N-acetylglucosamine 4,6-dehydratase: flmA (PHZ_c0080).
- UDP-N-acetyl-alpha-D-glucosamine => UDP-N-acetyl-2-amino-2-deoxy-D-glucuronate. UDP-N-acetyl-alpha-D-glucosamine + 2 NAD+ + H2O <=> UDP-N-acetyl-2-amino-2-deoxy-D-glucuronate + 2 NADH + 2 H+ (R00421, EC 1.1.1.136). Catalysed by UDP-N-acetyl-D-glucosamine dehydrogenase: PHZ_c2165.
- UDP-2-acetamido-2-deoxy-alpha-D-ribo-hex-3-uluronate => UDP-2-acetamido-3-amino-2,3-dideoxy-alpha-D-glucuronate. UDP-2-acetamido-2-deoxy-alpha-D-ribo-hex-3-uluronate + L-Glutamate <=> UDP-2-acetamido-3-amino-2,3-dideoxy-alpha-D-glucuronate + 2-Oxoglutarate (R10141, EC 2.6.1.98). Catalysed by UDP-2-acetamido-2-deoxy-ribo-hexuluronate aminotransferase: PHZ_c3064.
- D-Mannose 6-phosphate <=> D-Mannose 1-phosphate (R01818, EC 5.4.2.8). Catalysed by phosphomannomutase / phosphoglucomutase: PHZ_c2960.
- D-glycero-alpha-D-manno-Heptose 1,7-bisphosphate => D-glycero-alpha-D-manno-Heptose 1-phosphate. D-glycero-alpha-D-manno-Heptose 1,7-bisphosphate + H2O <=> D-glycero-alpha-D-manno-Heptose 1-phosphate + Orthophosphate (R09771, EC 3.1.3.83). Catalysed by D-glycero-D-manno-heptose 1,7-bisphosphate phosphatase: PHZ_c3346.
- UDP-glucuronate => UDP-D-xylose. UDP-glucuronate <=> UDP-D-xylose + CO2 (R01384, EC 4.1.1.35). Catalysed by UDP-glucuronate decarboxylase: PHZ_c2083, PHZ_c2486.
- dTDP-6-deoxy-beta-L-talose <=> dTDP-L-rhamnose (R10279, EC 5.1.3.25). Catalysed by dTDP-L-rhamnose 4-epimerase: PHZ_c2089, PHZ_c2484.
- alpha-D-Glucose 6-phosphate <=> D-Fructose 6-phosphate (R13199, EC 5.3.1.9). Catalysed by glucose-6-phosphate isomerase: pgi (PHZ_c0331).
- UDP-glucose => UDP-6-sulfoquinovose. UDP-glucose + Sulfite <=> UDP-6-sulfoquinovose + H2O (R05775, EC 3.13.1.1). Catalysed by UDP-sulfoquinovose synthase: PHZ_c2966.
- UDP-L-arabinose <=> UDP-L-arabinofuranose (R09009, EC 5.4.99.9). Catalysed by UDP-galactopyranose mutase: PHZ_c2068.
- N-Acetyl-D-glucosamine => N-Acetyl-alpha-D-glucosamine 1-phosphate. N-Acetyl-D-glucosamine + ATP <=> N-Acetyl-alpha-D-glucosamine 1-phosphate + ADP (R08968, EC 2.7.1.162, 2.7.1.-). Catalysed by N-acetylmuramate 1-kinase: PHZ_c0203.
- D-Fructose => D-Fructose 6-phosphate. ATP + D-Fructose <=> ADP + D-Fructose 6-phosphate (R00760, EC 2.7.1.4). Catalysed by fructokinase: PHZ_c1305.

Modules complete in this genome
- UDP-Glc biosynthesis, Glc => UDP-Glc (M00549)
- dTDP-L-Rha biosynthesis, Glc-1P => dTDP-L-Rha (M00793)
- UDP-GlcNAc biosynthesis, prokaryotes, Fru-6P => UDP-GlcNAc (M00909)
- UDP-MurNAc biosynthesis, Fru-6P => UDP-MurNAc (M00995)
- UDP-GlcA/GalA biosynthesis, UDP-Glc => UDP-GlcA => UDP-GalA (M00999)
- UDP-Galf biosynthesis, UDP-Glc => UDP-Galf (M01004)
